Model Exported from COBRA Toolbox (emilpaulitz/PCM): Salicylic acid biosynthesis
Organism: an organism or community that the file does not name
5 reactions and 2 genes.

1. chorismate hydroxymutase, EC 5.4.4.2
   2 H+, proton + Chorismate + 2.85024 prot_Q9M9V6 -> Isochorismate  (chloroplast)
   Genes: At1g18870

2. chorismate hydroxymutase (reversible), EC 5.4.4.2
   Isochorismate + 9.62747 prot_Q9M9V6 -> 2 H+, proton + Chorismate  (chloroplast)
   Genes: At1g18870

3. chorismate hydroxymutase, EC 5.4.4.2
   2 H+, proton + Chorismate + 2.85887 prot_Q9S7H8 -> Isochorismate  (chloroplast)
   Genes: At1g74710

4. chorismate hydroxymutase (reversible), EC 5.4.4.2
   Isochorismate + 9.65664 prot_Q9S7H8 -> 2 H+, proton + Chorismate  (chloroplast)
   Genes: At1g74710

5. Isochorismate transporter, precursor for SA production
   Isochorismate [chloroplast] -> Isochorismate [cytosol]

Genes: At1g18870, At1g74710